Tyrosine metabolism in Erysipelotrichaceae nov ERR1022333
Subsystem of AGORA2 Erysipelotrichaceae nov ERR1022333, a genome-scale metabolic model of Erysipelotrichaceae nov ERR1022333, version 2.01. It holds 3 reactions and 7 genes.

reaction | equation | compartment | EC | gene rule | PMID
PPND: prephenate dehydrogenase | NAD+ + Prephenate => 3-(4-hydroxyphenyl)pyruvate + CO2 + NADH | cytosol | 1.3.1.12 | ERR1022333.contigs.RAST.CDS.2032 | -
TYRTA: Tyrosine Transaminase | 2-Oxoglutarate + L-tyrosine <=> 3-(4-hydroxyphenyl)pyruvate + L-glutamate | cytosol | 2.6.1.1, 2.6.1.5, 2.6.1.57, 2.6.1.9 | (ERR1022333.contigs.RAST.CDS.1525 or ERR1022333.contigs.RAST.CDS.1698 or ERR1022333.contigs.RAST.CDS.2775 or ERR1022333.contigs.RAST.CDS.2289 or ERR1022333.contigs.RAST.CDS.808) or ERR1022333.contigs.RAST.CDS.1698 or (ERR1022333.contigs.RAST.CDS.521 and unknown gene) | -
PPND2: PrephenateNADP+ oxidoreductase(decarboxylating) | NADP+ + Prephenate => 3-(4-hydroxyphenyl)pyruvate + CO2 + NADPH | cytosol | 1.3.1.13 | ERR1022333.contigs.RAST.CDS.2032 | -

Genes: ERR1022333.contigs.RAST.CDS.2032, ERR1022333.contigs.RAST.CDS.1525, ERR1022333.contigs.RAST.CDS.1698, ERR1022333.contigs.RAST.CDS.2775, ERR1022333.contigs.RAST.CDS.2289, ERR1022333.contigs.RAST.CDS.808, ERR1022333.contigs.RAST.CDS.521